Path2Models BMID000000141352: Lipopolysaccharide biosynthesis
Organism: Eggerthella sp. (strain YY7918)
2 reactions and 2 genes.
The model assigns no subsystems; reactions are grouped by the KEGG pathway of their KEGG reaction, so a group may be only a fragment of its pathway. Arrows are two-way because the pipeline did not curate directions.

- H(+) + D-glycero-alpha-D-manno-heptose 1,7-bisphosphate + ADP ⇌ ATP + D-glycero-alpha-D-manno-heptose 7-phosphate in the intracellular. ATP:D-glycero-alpha-D-manno-heptose 7-phosphate 1-phosphotransferase (EC 2.7.1.168), encoded by EGYY_07210.
- H(+) + D-glycero-alpha-D-manno-heptose 1-phosphate + GTP ⇌ diphosphate(3-) + GDP-D-glycero-alpha-D-manno-heptose in the intracellular. GTP:D-glycero-alpha-D-manno-heptose 1-phosphate guanylyltransferase (EC 2.7.7.71), encoded by EGYY_07220.

Genes: EGYY_07210, EGYY_07220